Biosynthesis of nucleotide sugars - Bacillus anthracis CDC 684
KEGG pathway bah01250
Organism: Bacillus anthracis CDC 684 (Prokaryotes > Bacteria > Bacilli > Bacillus)
Projected from a reference pathway through KEGG orthologs, so not all of it need apply to this organism.
Class: Pathway map

UDP-MurNAc biosynthesis, Fru-6P => UDP-MurNAc (module M00995, complete in this genome)
1) D-Fructose 6-phosphate => D-Glucosamine 6-phosphate. L-Glutamine + D-Fructose 6-phosphate <=> L-Glutamate + D-Glucosamine 6-phosphate (R00768, EC 2.6.1.16). Catalysed by glutamine---fructose-6-phosphate transaminase (isomerizing): glmS (BAMEG_0189).
2) D-Glucosamine 6-phosphate => alpha-D-Glucosamine 1-phosphate. alpha-D-Glucosamine 1-phosphate <=> D-Glucosamine 6-phosphate (R02060, EC 5.4.2.10). Catalysed by phosphoglucosamine mutase: glmM (BAMEG_0187).
3) alpha-D-Glucosamine 1-phosphate => N-Acetyl-alpha-D-glucosamine 1-phosphate. Acetyl-CoA + alpha-D-Glucosamine 1-phosphate <=> CoA + N-Acetyl-alpha-D-glucosamine 1-phosphate (R05332, EC 2.3.1.157). Catalysed by bifunctional UDP-N-acetylglucosamine pyrophosphorylase / glucosamine-1-phosphate N-acetyltransferase: glmU (BAMEG_0059).
4) N-Acetyl-alpha-D-glucosamine 1-phosphate => UDP-N-acetyl-alpha-D-glucosamine. UTP + N-Acetyl-alpha-D-glucosamine 1-phosphate <=> Diphosphate + UDP-N-acetyl-alpha-D-glucosamine (R00416, EC 2.7.7.23). Catalysed by bifunctional UDP-N-acetylglucosamine pyrophosphorylase / glucosamine-1-phosphate N-acetyltransferase: glmU.
5) UDP-N-acetyl-alpha-D-glucosamine => UDP-N-acetyl-3-(1-carboxyvinyl)-D-glucosamine. Phosphoenolpyruvate + UDP-N-acetyl-alpha-D-glucosamine <=> UDP-N-acetyl-3-(1-carboxyvinyl)-D-glucosamine + Orthophosphate (R00660, EC 2.5.1.7). Catalysed by UDP-N-acetylglucosamine 1-carboxyvinyltransferase: murA1 (BAMEG_5576), murA2 (BAMEG_5623).
6) UDP-N-acetyl-3-(1-carboxyvinyl)-D-glucosamine => UDP-N-acetylmuramate. UDP-N-acetylmuramate + NAD+ <=> UDP-N-acetyl-3-(1-carboxyvinyl)-D-glucosamine + NADH + H+ (R03191, EC 1.3.1.98). Catalysed by UDP-N-acetylmuramate dehydrogenase: murB1 (BAMEG_0579), murB2 (BAMEG_5366). Alternatively: UDP-N-acetylmuramate + NADP+ <=> UDP-N-acetyl-3-(1-carboxyvinyl)-D-glucosamine + NADPH + H+ (R03192, EC 1.3.1.98). Catalysed by UDP-N-acetylmuramate dehydrogenase: murB1, murB2.

dTDP-L-Rha biosynthesis, Glc-1P => dTDP-L-Rha (module M00793, complete in this genome)
1) D-Glucose 1-phosphate => dTDP-glucose. dTTP + D-Glucose 1-phosphate <=> Diphosphate + dTDP-glucose (R02328, EC 2.7.7.24). Catalysed by glucose-1-phosphate thymidylyltransferase: BAMEG_3362.
2) dTDP-glucose => dTDP-4-oxo-6-deoxy-D-glucose. dTDP-glucose <=> dTDP-4-oxo-6-deoxy-D-glucose + H2O (R06513, EC 4.2.1.46). Catalysed by dTDP-glucose 4,6-dehydratase: rfbB (BAMEG_3360).
3) dTDP-4-oxo-6-deoxy-D-glucose <=> dTDP-4-dehydro-beta-L-rhamnose (R06514, EC 5.1.3.13). Catalysed by dTDP-4-dehydrorhamnose 3,5-epimerase: rfbC (BAMEG_3361).
4) dTDP-4-dehydro-beta-L-rhamnose => dTDP-L-rhamnose. dTDP-L-rhamnose + NADP+ <=> dTDP-4-dehydro-beta-L-rhamnose + NADPH + H+ (R02777, EC 1.1.1.133). Catalysed by dTDP-4-dehydrorhamnose reductase: rfbD (BAMEG_3359).

UDP-Glc biosynthesis, Glc => UDP-Glc (module M00549, complete in this genome)
1) alpha-D-Glucose => alpha-D-Glucose 6-phosphate. ATP + alpha-D-Glucose <=> ADP + alpha-D-Glucose 6-phosphate (R01786, EC 2.7.1.2). Catalysed by glucokinase: glcK (BAMEG_4523).
2) alpha-D-Glucose 6-phosphate => D-Glucose 1-phosphate. D-Glucose 1-phosphate <=> alpha-D-Glucose 6-phosphate (R00959, EC 5.4.2.2). Catalysed by phosphoglucomutase: BAMEG_5210.
3) D-Glucose 1-phosphate => UDP-glucose. UTP + D-Glucose 1-phosphate <=> Diphosphate + UDP-glucose (R00289, EC 2.7.7.9). Catalysed by UTP--glucose-1-phosphate uridylyltransferase: gtaB (BAMEG_5209), BAMEG_A0122.

UDP-ManNAcA biosynthesis, UDP-GlcNAc => UDP-ManNAcA (module M01014, complete in this genome)
1) UDP-N-acetyl-alpha-D-glucosamine <=> UDP-N-acetyl-D-mannosamine (R00420, EC 5.1.3.14). Catalysed by UDP-N-acetylglucosamine 2-epimerase (non-hydrolysing): BAMEG_5483, BAMEG_5555.
2) UDP-N-acetyl-D-mannosamine => UDP-N-acetyl-D-mannosaminouronate. UDP-N-acetyl-D-mannosamine + 2 NAD+ + H2O <=> UDP-N-acetyl-D-mannosaminouronate + 2 NADH + 2 H+ (R03317, EC 1.1.1.336). Catalysed by UDP-N-acetyl-D-mannosaminuronic acid dehydrogenase: BAMEG_5558.

GDP-Man biosynthesis, Man => GDP-Man (module M01015, partly present)
1) D-Mannose => D-Mannose 6-phosphate. Reaction R01326. No gene is listed for this step.
2) D-Mannose 6-phosphate <=> D-Mannose 1-phosphate (R01818, EC 5.4.2.8). Catalysed by mannose-1-phosphate guanylyltransferase / phosphomannomutase: BAMEG_4528.
3) D-Mannose 1-phosphate => GDP-mannose. GTP + D-Mannose 1-phosphate <=> Diphosphate + GDP-mannose (R00885, EC 2.7.7.13). Catalysed by mannose-1-phosphate guanylyltransferase / phosphomannomutase: BAMEG_4528.

Further reactions
UDP-N-acetyl-alpha-D-glucosamine => UDP-N-acetyl-2-amino-2-deoxy-D-glucuronate. UDP-N-acetyl-alpha-D-glucosamine + 2 NAD+ + H2O <=> UDP-N-acetyl-2-amino-2-deoxy-D-glucuronate + 2 NADH + 2 H+ (R00421, EC 1.1.1.136). Catalysed by UDP-N-acetyl-D-glucosamine dehydrogenase: BAMEG_4100.
1,6-Anhydro-N-acetyl-beta-muramate => N-Acetylmuramic acid 6-phosphate. ATP + 1,6-Anhydro-N-acetyl-beta-muramate + H2O <=> ADP + N-Acetylmuramic acid 6-phosphate (R12755, EC 2.7.1.170). Catalysed by anhydro-N-acetylmuramic acid kinase: BAMEG_2136.
UDP-glucose => UDP-glucuronate. UDP-glucose + H2O + 2 NAD+ <=> UDP-glucuronate + 2 NADH + 2 H+ (R00286, EC 1.1.1.22). Catalysed by UDPglucose 6-dehydrogenase: ugd (BAMEG_5484), BAMEG_A0123.
UDP-glucose <=> UDP-alpha-D-galactose (R00291, EC 5.1.3.2). Catalysed by UDP-glucose 4-epimerase: BAMEG_0327, BAMEG_4099, galE1 (BAMEG_5551), galE2 (BAMEG_5748).
D-Glucose 1-phosphate => ADP-glucose. ATP + D-Glucose 1-phosphate <=> Diphosphate + ADP-glucose (R00948, EC 2.7.7.27). Catalysed by glucose-1-phosphate adenylyltransferase: glgD (BAMEG_5154), glgC (BAMEG_5155).
alpha-D-Glucose 6-phosphate <=> D-Fructose 6-phosphate (R13199, EC 5.3.1.9). Catalysed by glucose-6-phosphate isomerase: pgi (BAMEG_5187).
D-Fructose => D-Fructose 6-phosphate. ATP + D-Fructose <=> ADP + D-Fructose 6-phosphate (R00760, EC 2.7.1.4). Catalysed by fructokinase: scrK (BAMEG_3806).

Modules complete in this genome
UDP-Glc biosynthesis, Glc => UDP-Glc (M00549)
dTDP-L-Rha biosynthesis, Glc-1P => dTDP-L-Rha (M00793)
UDP-GlcNAc biosynthesis, prokaryotes, Fru-6P => UDP-GlcNAc (M00909)
UDP-MurNAc biosynthesis, Fru-6P => UDP-MurNAc (M00995)
UDP-ManNAcA biosynthesis, UDP-GlcNAc => UDP-ManNAcA (M01014)
UDP-XylNAc biosynthesis, UDP-GlcNAc => UDP-XylNAc (M01005)
